A KEGG organism pathway
Organism: Mucinivorans hirudinis (Prokaryotes > Bacteria > Bacteroidota > Mucinivorans)
Genes are placed on KEGG's reference pathway by orthology. The organism may not use every step.

Reaction sequence 1
1) Acetyl-[acyl-carrier protein] + Malonyl-[acyl-carrier protein] => Acetoacetyl-[acp]. Acetyl-[acyl-carrier protein] + Malonyl-[acyl-carrier protein] <=> Acetoacetyl-[acp] + CO2 + Acyl-carrier protein (R04355, EC 2.3.1.179). Catalysed by 3-oxoacyl-[acyl-carrier-protein] synthase II: BN938_2042.
2) Acetoacetyl-[acp] => (3R)-3-Hydroxybutanoyl-[acyl-carrier protein]. (3R)-3-Hydroxybutanoyl-[acyl-carrier protein] + NADP+ <=> Acetoacetyl-[acp] + NADPH + H+ (R04533, EC 1.1.1.100). Catalysed by 3-oxoacyl-[acyl-carrier protein] reductase: BN938_0853.
3) (3R)-3-Hydroxybutanoyl-[acyl-carrier protein] => But-2-enoyl-[acyl-carrier protein]. (3R)-3-Hydroxybutanoyl-[acyl-carrier protein] <=> But-2-enoyl-[acyl-carrier protein] + H2O (R04428, EC 4.2.1.59). Catalysed by UDP-3-O-[3-hydroxymyristoyl] N-acetylglucosamine deacetylase / 3-hydroxyacyl-[acyl-carrier-protein] dehydratase: BN938_2981.
4) But-2-enoyl-[acyl-carrier protein] => Butyryl-[acp]. Butyryl-[acp] + NAD+ <=> But-2-enoyl-[acyl-carrier protein] + NADH + H+ (R04429, EC 1.3.1.9). Catalysed by enoyl-[acyl-carrier protein] reductase I: BN938_2781; enoyl-[acyl-carrier protein] reductase II: BN938_0253. Alternatively: Butyryl-[acp] + NADP+ <=> But-2-enoyl-[acyl-carrier protein] + NADPH + H+ (R04430, EC 1.3.1.10). Catalysed by enoyl-[acyl-carrier protein] reductase I: BN938_2781.
5) Butyryl-[acp] + Malonyl-[acyl-carrier protein] => 3-Oxohexanoyl-[acp]. Butyryl-[acp] + Malonyl-[acyl-carrier protein] <=> 3-Oxohexanoyl-[acp] + CO2 + Acyl-carrier protein (R04952, EC 2.3.1.179). Catalysed by 3-oxoacyl-[acyl-carrier-protein] synthase II: BN938_2042.
6) 3-Oxohexanoyl-[acp] => (3R)-3-Hydroxyhexanoyl-[acyl-carrier protein]. (3R)-3-Hydroxyhexanoyl-[acyl-carrier protein] + NADP+ <=> 3-Oxohexanoyl-[acp] + NADPH + H+ (R04953, EC 1.1.1.100). Catalysed by 3-oxoacyl-[acyl-carrier protein] reductase: BN938_0853.
7) (3R)-3-Hydroxyhexanoyl-[acyl-carrier protein] => trans-Hex-2-enoyl-[acp]. (3R)-3-Hydroxyhexanoyl-[acyl-carrier protein] <=> trans-Hex-2-enoyl-[acp] + H2O (R04954, EC 4.2.1.59). Catalysed by UDP-3-O-[3-hydroxymyristoyl] N-acetylglucosamine deacetylase / 3-hydroxyacyl-[acyl-carrier-protein] dehydratase: BN938_2981.
8) trans-Hex-2-enoyl-[acp] => Hexanoyl-[acp]. Hexanoyl-[acp] + NAD+ <=> trans-Hex-2-enoyl-[acp] + NADH + H+ (R04955, EC 1.3.1.9). Catalysed by enoyl-[acyl-carrier protein] reductase I: BN938_2781; enoyl-[acyl-carrier protein] reductase II: BN938_0253. Alternatively: Hexanoyl-[acp] + NADP+ <=> trans-Hex-2-enoyl-[acp] + NADPH + H+ (R04956, EC 1.3.1.10). Catalysed by enoyl-[acyl-carrier protein] reductase I: BN938_2781.
9) Hexanoyl-[acp] + Malonyl-[acyl-carrier protein] => 3-Oxooctanoyl-[acp]. Hexanoyl-[acp] + Malonyl-[acyl-carrier protein] <=> 3-Oxooctanoyl-[acp] + CO2 + Acyl-carrier protein (R04957, EC 2.3.1.179). Catalysed by 3-oxoacyl-[acyl-carrier-protein] synthase II: BN938_2042.
10) 3-Oxooctanoyl-[acp] => (3R)-3-Hydroxyoctanoyl-[acyl-carrier protein]. (3R)-3-Hydroxyoctanoyl-[acyl-carrier protein] + NADP+ <=> 3-Oxooctanoyl-[acp] + NADPH + H+ (R04536, EC 1.1.1.100). Catalysed by 3-oxoacyl-[acyl-carrier protein] reductase: BN938_0853.
11) (3R)-3-Hydroxyoctanoyl-[acyl-carrier protein] => trans-Oct-2-enoyl-[acp]. (3R)-3-Hydroxyoctanoyl-[acyl-carrier protein] <=> trans-Oct-2-enoyl-[acp] + H2O (R04537, EC 4.2.1.59). Catalysed by UDP-3-O-[3-hydroxymyristoyl] N-acetylglucosamine deacetylase / 3-hydroxyacyl-[acyl-carrier-protein] dehydratase: BN938_2981.
12) trans-Oct-2-enoyl-[acp] => Octanoyl-[acp]. Octanoyl-[acp] + NAD+ <=> trans-Oct-2-enoyl-[acp] + NADH + H+ (R04958, EC 1.3.1.9). Catalysed by enoyl-[acyl-carrier protein] reductase I: BN938_2781; enoyl-[acyl-carrier protein] reductase II: BN938_0253. Alternatively: Octanoyl-[acp] + NADP+ <=> trans-Oct-2-enoyl-[acp] + NADPH + H+ (R04959, EC 1.3.1.10). Catalysed by enoyl-[acyl-carrier protein] reductase I: BN938_2781.
13) Octanoyl-[acp] + Malonyl-[acyl-carrier protein] => 3-Oxodecanoyl-[acp]. Octanoyl-[acp] + Malonyl-[acyl-carrier protein] <=> 3-Oxodecanoyl-[acp] + CO2 + Acyl-carrier protein (R04960, EC 2.3.1.179). Catalysed by 3-oxoacyl-[acyl-carrier-protein] synthase II: BN938_2042.
14) 3-Oxodecanoyl-[acp] => (3R)-3-Hydroxydecanoyl-[acyl-carrier protein]. (3R)-3-Hydroxydecanoyl-[acyl-carrier protein] + NADP+ <=> 3-Oxodecanoyl-[acp] + NADPH (R04534, EC 1.1.1.100). Catalysed by 3-oxoacyl-[acyl-carrier protein] reductase: BN938_0853.
15) (3R)-3-Hydroxydecanoyl-[acyl-carrier protein] => trans-Dec-2-enoyl-[acp]. (3R)-3-Hydroxydecanoyl-[acyl-carrier protein] <=> trans-Dec-2-enoyl-[acp] + H2O (R04535, EC 4.2.1.59). Catalysed by UDP-3-O-[3-hydroxymyristoyl] N-acetylglucosamine deacetylase / 3-hydroxyacyl-[acyl-carrier-protein] dehydratase: BN938_2981.
16) trans-Dec-2-enoyl-[acp] => Decanoyl-[acp]. Decanoyl-[acp] + NAD+ <=> trans-Dec-2-enoyl-[acp] + NADH + H+ (R04961, EC 1.3.1.9). Catalysed by enoyl-[acyl-carrier protein] reductase I: BN938_2781; enoyl-[acyl-carrier protein] reductase II: BN938_0253. Alternatively: Decanoyl-[acp] + NADP+ <=> trans-Dec-2-enoyl-[acp] + NADPH + H+ (R04962, EC 1.3.1.10). Catalysed by enoyl-[acyl-carrier protein] reductase I: BN938_2781.
17) Decanoyl-[acp] + Malonyl-[acyl-carrier protein] => 3-Oxododecanoyl-[acp]. Decanoyl-[acp] + Malonyl-[acyl-carrier protein] <=> 3-Oxododecanoyl-[acp] + CO2 + Acyl-carrier protein (R04963, EC 2.3.1.179). Catalysed by 3-oxoacyl-[acyl-carrier-protein] synthase II: BN938_2042.
18) 3-Oxododecanoyl-[acp] => (3R)-3-Hydroxydodecanoyl-[acyl-carrier protein]. (3R)-3-Hydroxydodecanoyl-[acyl-carrier protein] + NADP+ <=> 3-Oxododecanoyl-[acp] + NADPH + H+ (R04964, EC 1.1.1.100). Catalysed by 3-oxoacyl-[acyl-carrier protein] reductase: BN938_0853.
19) (3R)-3-Hydroxydodecanoyl-[acyl-carrier protein] => trans-Dodec-2-enoyl-[acp]. (3R)-3-Hydroxydodecanoyl-[acyl-carrier protein] <=> trans-Dodec-2-enoyl-[acp] + H2O (R04965, EC 4.2.1.59). Catalysed by UDP-3-O-[3-hydroxymyristoyl] N-acetylglucosamine deacetylase / 3-hydroxyacyl-[acyl-carrier-protein] dehydratase: BN938_2981.
20) trans-Dodec-2-enoyl-[acp] => Dodecanoyl-[acyl-carrier protein]. Dodecanoyl-[acyl-carrier protein] + NAD+ <=> trans-Dodec-2-enoyl-[acp] + NADH + H+ (R04724, EC 1.3.1.9). Catalysed by enoyl-[acyl-carrier protein] reductase I: BN938_2781; enoyl-[acyl-carrier protein] reductase II: BN938_0253. Alternatively: Dodecanoyl-[acyl-carrier protein] + NADP+ <=> trans-Dodec-2-enoyl-[acp] + NADPH + H+ (R04725, EC 1.3.1.10). Catalysed by enoyl-[acyl-carrier protein] reductase I: BN938_2781.
21) Dodecanoyl-[acyl-carrier protein] + Malonyl-[acyl-carrier protein] => 3-Oxotetradecanoyl-[acp]. Dodecanoyl-[acyl-carrier protein] + Malonyl-[acyl-carrier protein] <=> 3-Oxotetradecanoyl-[acp] + CO2 + Acyl-carrier protein (R04726, EC 2.3.1.179). Catalysed by 3-oxoacyl-[acyl-carrier-protein] synthase II: BN938_2042.
22) 3-Oxotetradecanoyl-[acp] => (3R)-3-Hydroxytetradecanoyl-[acyl-carrier protein]. (3R)-3-Hydroxytetradecanoyl-[acyl-carrier protein] + NADP+ <=> 3-Oxotetradecanoyl-[acp] + NADPH + H+ (R04566, EC 1.1.1.100). Catalysed by 3-oxoacyl-[acyl-carrier protein] reductase: BN938_0853.
23) (3R)-3-Hydroxytetradecanoyl-[acyl-carrier protein] => trans-Tetradec-2-enoyl-[acp]. (3R)-3-Hydroxytetradecanoyl-[acyl-carrier protein] <=> trans-Tetradec-2-enoyl-[acp] + H2O (R04568, EC 4.2.1.59). Catalysed by UDP-3-O-[3-hydroxymyristoyl] N-acetylglucosamine deacetylase / 3-hydroxyacyl-[acyl-carrier-protein] dehydratase: BN938_2981.
24) trans-Tetradec-2-enoyl-[acp] => Tetradecanoyl-[acp]. Tetradecanoyl-[acp] + NAD+ <=> trans-Tetradec-2-enoyl-[acp] + NADH + H+ (R04966, EC 1.3.1.9). Catalysed by enoyl-[acyl-carrier protein] reductase I: BN938_2781; enoyl-[acyl-carrier protein] reductase II: BN938_0253. Alternatively: Tetradecanoyl-[acp] + NADP+ <=> trans-Tetradec-2-enoyl-[acp] + NADPH + H+ (R04967, EC 1.3.1.10). Catalysed by enoyl-[acyl-carrier protein] reductase I: BN938_2781.
25) Tetradecanoyl-[acp] + Malonyl-[acyl-carrier protein] => 3-Oxohexadecanoyl-[acp]. Tetradecanoyl-[acp] + Malonyl-[acyl-carrier protein] <=> 3-Oxohexadecanoyl-[acp] + CO2 + Acyl-carrier protein (R04968, EC 2.3.1.179). Catalysed by 3-oxoacyl-[acyl-carrier-protein] synthase II: BN938_2042.
26) 3-Oxohexadecanoyl-[acp] => (3R)-3-Hydroxypalmitoyl-[acyl-carrier protein]. (3R)-3-Hydroxypalmitoyl-[acyl-carrier protein] + NADP+ <=> 3-Oxohexadecanoyl-[acp] + NADPH + H+ (R04543, EC 1.1.1.100). Catalysed by 3-oxoacyl-[acyl-carrier protein] reductase: BN938_0853.
27) (3R)-3-Hydroxypalmitoyl-[acyl-carrier protein] => trans-Hexadec-2-enoyl-[acp]. (3R)-3-Hydroxypalmitoyl-[acyl-carrier protein] <=> trans-Hexadec-2-enoyl-[acp] + H2O (R04544, EC 4.2.1.59). Catalysed by UDP-3-O-[3-hydroxymyristoyl] N-acetylglucosamine deacetylase / 3-hydroxyacyl-[acyl-carrier-protein] dehydratase: BN938_2981.
28) trans-Hexadec-2-enoyl-[acp] => Hexadecanoyl-[acp]. Hexadecanoyl-[acp] + NAD+ <=> trans-Hexadec-2-enoyl-[acp] + NADH + H+ (R04969, EC 1.3.1.9). Catalysed by enoyl-[acyl-carrier protein] reductase I: BN938_2781; enoyl-[acyl-carrier protein] reductase II: BN938_0253. Alternatively: Hexadecanoyl-[acp] + NADP+ <=> trans-Hexadec-2-enoyl-[acp] + NADPH + H+ (R04970, EC 1.3.1.10). Catalysed by enoyl-[acyl-carrier protein] reductase I: BN938_2781.

Reaction sequence 2 (genes listed for only part of it)
1) Acetyl-CoA => Malonyl-CoA. Reaction R00742. No gene is listed for this step.
2) Malonyl-CoA => Malonyl-[acyl-carrier protein]. Malonyl-CoA + Acyl-carrier protein <=> CoA + Malonyl-[acyl-carrier protein] (R01626, EC 2.3.1.39). Catalysed by [acyl-carrier-protein] S-malonyltransferase: BN938_1048.
3) From the substrate of step 1: Acetyl-CoA => Acetyl-[acyl-carrier protein]. Reaction R01624. No gene is listed for this step.
4) Acetyl-[acyl-carrier protein] + Malonyl-[acyl-carrier protein] => Acetoacetyl-[acp]. Reaction R04355 (BN938_2042), as in step 1 of reaction sequence 1.
  Alternative to steps 3-4: Acetyl-CoA + Malonyl-[acyl-carrier protein] => Acetoacetyl-[acp]. Acetyl-CoA + Malonyl-[acyl-carrier protein] <=> Acetoacetyl-[acp] + CoA + CO2 (R10707, EC 2.3.1.180). Catalysed by 3-oxoacyl-[acyl-carrier-protein] synthase III: BN938_1146, BN938_1349, BN938_2718.

Further reactions
  Hexadecanoic acid => Palmitoyl-CoA. ATP + Hexadecanoic acid + CoA <=> AMP + Palmitoyl-CoA + Diphosphate (R01280, EC 6.2.1.3). Catalysed by long-chain-fatty-acid---CoA ligase: BN938_1176, BN938_1341.
  Hexadecanoyl-[acp] => 3-Oxostearoyl-[acp]. Hexadecanoyl-[acp] + Malonyl-[acyl-carrier protein] <=> 3-Oxostearoyl-[acp] + Acyl-carrier protein + CO2 (R07762, EC 2.3.1.179). Catalysed by 3-oxoacyl-[acyl-carrier-protein] synthase II: BN938_2042.
  3-Oxostearoyl-[acp] => (3R)-3-Hydroxyoctadecanoyl-[acyl-carrier protein]. 3-Oxostearoyl-[acp] + NADPH + H+ <=> (3R)-3-Hydroxyoctadecanoyl-[acyl-carrier protein] + NADP+ (R07763, EC 1.1.1.100). Catalysed by 3-oxoacyl-[acyl-carrier protein] reductase: BN938_0853.
  (2E)-Octadecenoyl-[acp] => Octadecanoyl-[acyl-carrier protein]. (2E)-Octadecenoyl-[acp] + NADH + H+ <=> Octadecanoyl-[acyl-carrier protein] + NAD+ (R07765, EC 1.3.1.9). Catalysed by enoyl-[acyl-carrier protein] reductase I: BN938_2781; enoyl-[acyl-carrier protein] reductase II: BN938_0253.

The pathway described above: Fatty acid metabolism - Mucinivorans hirudinis
KEGG pathway rbc01212
Class: Pathway map

Modules complete in this genome
  beta-Oxidation, acyl-CoA synthesis (M00086)
  Fatty acid biosynthesis, elongation (M00083)
